# Biosynthesis of secondary metabolites - Listeria monocytogenes EGD (serotype 1/2a) (part 1 of 2)
KEGG pathway lmod01110
Organism: Listeria monocytogenes EGD (serotype 1/2a) (Prokaryotes > Bacteria > Bacilli > Listeria)
Genes are placed on KEGG's reference pathway by orthology. The organism may not use every step.
Class: Pathway map

[Valine/isoleucine biosynthesis, pyruvate => valine / 2-oxobutanoate => isoleucine (module M00019, complete in this genome)]
Step 1: Pyruvate <=> (S)-2-Acetolactate. (S)-2-Acetolactate + CO2 <=> 2 Pyruvate (R00226, EC 2.2.1.6). Catalysed by acetolactate synthase I/II/III large subunit: ilvB (LMON_2055), alsS (LMON_2077); acetolactate synthase I/III small subunit: ilvH (LMON_2056).
Step 2: (S)-2-Acetolactate <=> 3-Hydroxy-3-methyl-2-oxobutanoic acid (R05071, EC 1.1.1.86). Catalysed by ketol-acid reductoisomerase: ilvC (LMON_2057).
Step 3: 3-Hydroxy-3-methyl-2-oxobutanoic acid <=> (R)-2,3-Dihydroxy-3-methylbutanoate. (R)-2,3-Dihydroxy-3-methylbutanoate + NADP+ <=> 3-Hydroxy-3-methyl-2-oxobutanoic acid + NADPH + H+ (R04440, EC 1.1.1.86). Catalysed by ketol-acid reductoisomerase: ilvC.
* Alternative to steps 2-3: (S)-2-Acetolactate => (R)-2,3-Dihydroxy-3-methylbutanoate. (R)-2,3-Dihydroxy-3-methylbutanoate + NADP+ <=> (S)-2-Acetolactate + NADPH + H+ (R04439, EC 1.1.1.86). Catalysed by ketol-acid reductoisomerase: ilvC.
Step 4: (R)-2,3-Dihydroxy-3-methylbutanoate <=> 3-Methyl-2-oxobutanoic acid. (R)-2,3-Dihydroxy-3-methylbutanoate <=> 3-Methyl-2-oxobutanoic acid + H2O (R04441, EC 4.2.1.9). Catalysed by dihydroxy-acid dehydratase: ilvD (LMON_2054).
Step 5: 3-Methyl-2-oxobutanoic acid <=> L-Valine. L-Valine + 2-Oxoglutarate <=> 3-Methyl-2-oxobutanoic acid + L-Glutamate (R01214, EC 2.6.1.42). Catalysed by branched-chain amino acid aminotransferase: LMON_0987.
Step 6: New starting compound: 2-Oxobutanoate <=> (S)-2-Aceto-2-hydroxybutanoate. Pyruvate + 2-Oxobutanoate <=> (S)-2-Aceto-2-hydroxybutanoate + CO2 (R08648, EC 2.2.1.6). Catalysed by acetolactate synthase I/II/III large subunit: ilvB, alsS; acetolactate synthase I/III small subunit: ilvH.
Step 7: (S)-2-Aceto-2-hydroxybutanoate <=> (R)-3-Hydroxy-3-methyl-2-oxopentanoate (R05069, EC 1.1.1.86). Catalysed by ketol-acid reductoisomerase: ilvC.
Step 8: (R)-3-Hydroxy-3-methyl-2-oxopentanoate <=> (R)-2,3-Dihydroxy-3-methylpentanoate. (R)-2,3-Dihydroxy-3-methylpentanoate + NADP+ <=> (R)-3-Hydroxy-3-methyl-2-oxopentanoate + NADPH + H+ (R05068, EC 1.1.1.86). Catalysed by ketol-acid reductoisomerase: ilvC.
Step 9: (R)-2,3-Dihydroxy-3-methylpentanoate <=> (S)-3-Methyl-2-oxopentanoic acid. (R)-2,3-Dihydroxy-3-methylpentanoate <=> (S)-3-Methyl-2-oxopentanoic acid + H2O (R05070, EC 4.2.1.9). Catalysed by dihydroxy-acid dehydratase: ilvD.
Step 10: (S)-3-Methyl-2-oxopentanoic acid <=> L-Isoleucine. L-Isoleucine + 2-Oxoglutarate <=> (S)-3-Methyl-2-oxopentanoic acid + L-Glutamate (R02199, EC 2.6.1.42). Catalysed by branched-chain amino acid aminotransferase: LMON_0987.

[Histidine biosynthesis, PRPP => histidine (module M00026, complete in this genome)]
Step 1: 5-Phospho-alpha-D-ribose 1-diphosphate <=> 1-(5-Phospho-D-ribosyl)-ATP. 1-(5-Phospho-D-ribosyl)-ATP + Diphosphate <=> ATP + 5-Phospho-alpha-D-ribose 1-diphosphate (R01071, EC 2.4.2.17). Catalysed by ATP phosphoribosyltransferase: hisG (LMON_0568); ATP phosphoribosyltransferase regulatory subunit: hisZ (LMON_0569).
Step 2: 1-(5-Phospho-D-ribosyl)-ATP <=> Phosphoribosyl-AMP. 1-(5-Phospho-D-ribosyl)-ATP + H2O <=> Phosphoribosyl-AMP + Diphosphate (R04035, EC 3.6.1.31). Catalysed by phosphoribosyl-ATP pyrophosphohydrolase: hisE (LMON_0561).
Step 3: Phosphoribosyl-AMP <=> 5-(5-Phospho-D-ribosylaminoformimino)-1-(5-phosphoribosyl)-imidazole-4-carboxamide. Phosphoribosyl-AMP + H2O <=> 5-(5-Phospho-D-ribosylaminoformimino)-1-(5-phosphoribosyl)-imidazole-4-carboxamide (R04037, EC 3.5.4.19). Catalysed by phosphoribosyl-AMP cyclohydrolase: hisI (LMON_0562).
Step 4: 5-(5-Phospho-D-ribosylaminoformimino)-1-(5-phosphoribosyl)-imidazole-4-carboxamide <=> N-(5'-Phospho-D-1'-ribulosylformimino)-5-amino-1-(5''-phospho-D-ribosyl)-4-imidazolecarboxamide (R04640, EC 5.3.1.16). Catalysed by phosphoribosylformimino-5-aminoimidazole carboxamide ribotide isomerase: hisA (LMON_0564).
Step 5: N-(5'-Phospho-D-1'-ribulosylformimino)-5-amino-1-(5''-phospho-D-ribosyl)-4-imidazolecarboxamide <=> D-erythro-1-(Imidazol-4-yl)glycerol 3-phosphate. N-(5'-Phospho-D-1'-ribulosylformimino)-5-amino-1-(5''-phospho-D-ribosyl)-4-imidazolecarboxamide + L-Glutamine <=> D-erythro-1-(Imidazol-4-yl)glycerol 3-phosphate + 1-(5'-Phosphoribosyl)-5-amino-4-imidazolecarboxamide + L-Glutamate (R04558, EC 4.3.2.10). Catalysed by imidazole glycerol-phosphate synthase subunit HisF: hisF (LMON_0563); imidazole glycerol-phosphate synthase subunit HisH: hisH (LMON_0565).
Step 6: D-erythro-1-(Imidazol-4-yl)glycerol 3-phosphate <=> 3-(Imidazol-4-yl)-2-oxopropyl phosphate. D-erythro-1-(Imidazol-4-yl)glycerol 3-phosphate <=> 3-(Imidazol-4-yl)-2-oxopropyl phosphate + H2O (R03457, EC 4.2.1.19). Catalysed by imidazoleglycerol-phosphate dehydratase: hisB (LMON_0566).
Step 7: 3-(Imidazol-4-yl)-2-oxopropyl phosphate <=> L-Histidinol phosphate. L-Histidinol phosphate + 2-Oxoglutarate <=> 3-(Imidazol-4-yl)-2-oxopropyl phosphate + L-Glutamate (R03243, EC 2.6.1.9). Catalysed by histidinol-phosphate aminotransferase: hisC (LMON_1993).
Step 8: L-Histidinol phosphate <=> L-Histidinol. L-Histidinol phosphate + H2O <=> L-Histidinol + Orthophosphate (R03013, EC 3.1.3.15). Catalysed by histidinol-phosphatase (PHP family): hisJ (LMON_0570).
Step 9: L-Histidinol <=> L-Histidinal. L-Histidinol + NAD+ <=> L-Histidinal + NADH + H+ (R03012, EC 1.1.1.23). Catalysed by histidinol dehydrogenase: hisD (LMON_0567).
Step 10: L-Histidinal <=> L-Histidine. L-Histidinal + H2O + NAD+ <=> L-Histidine + NADH + H+ (R01163, EC 1.1.1.23). Catalysed by histidinol dehydrogenase: hisD.

[Menaquinone biosynthesis, chorismate (+ polyprenyl-PP) => menaquinol (module M00116, complete in this genome)]
Step 1: Chorismate <=> Isochorismate (R01717, EC 5.4.4.2). Catalysed by menaquinone-specific isochorismate synthase: menF (LMON_1743).
Step 2: Isochorismate <=> 2-Succinyl-5-enolpyruvyl-6-hydroxy-3-cyclohexene-1-carboxylate. Isochorismate + 2-Oxoglutarate <=> 2-Succinyl-5-enolpyruvyl-6-hydroxy-3-cyclohexene-1-carboxylate + CO2 (R08165, EC 2.2.1.9). Catalysed by 2-succinyl-5-enolpyruvyl-6-hydroxy-3-cyclohexene-1-carboxylate synthase: menD (LMON_1742).
Step 3: 2-Succinyl-5-enolpyruvyl-6-hydroxy-3-cyclohexene-1-carboxylate <=> (1R,6R)-6-Hydroxy-2-succinylcyclohexa-2,4-diene-1-carboxylate. 2-Succinyl-5-enolpyruvyl-6-hydroxy-3-cyclohexene-1-carboxylate <=> (1R,6R)-6-Hydroxy-2-succinylcyclohexa-2,4-diene-1-carboxylate + Pyruvate (R08166, EC 4.2.99.20). Catalysed by 2-succinyl-6-hydroxy-2,4-cyclohexadiene-1-carboxylate synthase: LMON_1741.
Step 4: (1R,6R)-6-Hydroxy-2-succinylcyclohexa-2,4-diene-1-carboxylate <=> 2-Succinylbenzoate. 2-Succinylbenzoate + H2O <=> (1R,6R)-6-Hydroxy-2-succinylcyclohexa-2,4-diene-1-carboxylate (R04031, EC 4.2.1.113). Catalysed by o-succinylbenzoate synthase: LMON_2532.
Step 5: 2-Succinylbenzoate <=> 2-Succinylbenzoyl-CoA. ATP + 2-Succinylbenzoate + CoA <=> AMP + Diphosphate + 2-Succinylbenzoyl-CoA (R04030, EC 6.2.1.26). Catalysed by o-succinylbenzoate---CoA ligase: menE (LMON_1739).
Step 6: 2-Succinylbenzoyl-CoA <=> 1,4-Dihydroxy-2-naphthoyl-CoA. 2-Succinylbenzoyl-CoA <=> 1,4-Dihydroxy-2-naphthoyl-CoA + H2O (R07263, EC 4.1.3.36). Catalysed by naphthoate synthase: menB (LMON_1740).
Step 7: 1,4-Dihydroxy-2-naphthoyl-CoA <=> 1,4-Dihydroxy-2-naphthoate. 1,4-Dihydroxy-2-naphthoyl-CoA + H2O <=> 1,4-Dihydroxy-2-naphthoate + CoA (R07262, EC 3.1.2.28). Catalysed by 1,4-dihydroxy-2-naphthoyl-CoA hydrolase: LMON_2397.
Step 8: 1,4-Dihydroxy-2-naphthoate + all-trans-Polyprenyl diphosphate <=> Demethylmenaquinol. all-trans-Polyprenyl diphosphate + 1,4-Dihydroxy-2-naphthoate <=> Demethylmenaquinol + Diphosphate + CO2 (R10757, EC 2.5.1.74). Catalysed by 1,4-dihydroxy-2-naphthoate polyprenyltransferase: LMON_1744.
Step 9: Demethylmenaquinol <=> Menaquinol. Demethylmenaquinol + S-Adenosyl-L-methionine <=> Menaquinol + S-Adenosyl-L-homocysteine (R09736, EC 2.1.1.163). Catalysed by demethylmenaquinone methyltransferase / 2-methoxy-6-polyprenyl-1,4-benzoquinol methylase: ubiE (LMON_1999).

[C5 isoprenoid biosynthesis, non-mevalonate pathway (module M00096, complete in this genome)]
Step 1: D-Glyceraldehyde 3-phosphate + Pyruvate <=> 1-Deoxy-D-xylulose 5-phosphate. Pyruvate + D-Glyceraldehyde 3-phosphate <=> 1-Deoxy-D-xylulose 5-phosphate + CO2 (R05636, EC 2.2.1.7). Catalysed by 1-deoxy-D-xylulose-5-phosphate synthase: tktB (LMON_1428).
Step 2: 1-Deoxy-D-xylulose 5-phosphate <=> 2-C-Methyl-D-erythritol 4-phosphate. 2-C-Methyl-D-erythritol 4-phosphate + NADP+ <=> 1-Deoxy-D-xylulose 5-phosphate + NADPH + H+ (R05688, EC 1.1.1.267). Catalysed by 1-deoxy-D-xylulose-5-phosphate reductoisomerase: LMON_1380.
Step 3: 2-C-Methyl-D-erythritol 4-phosphate <=> 4-(Cytidine 5'-diphospho)-2-C-methyl-D-erythritol. 2-C-Methyl-D-erythritol 4-phosphate + CTP <=> 4-(Cytidine 5'-diphospho)-2-C-methyl-D-erythritol + Diphosphate (R05633, EC 2.7.7.60). Catalysed by 2-C-methyl-D-erythritol 4-phosphate cytidylyltransferase: LMON_0236.
Step 4: 4-(Cytidine 5'-diphospho)-2-C-methyl-D-erythritol <=> 2-Phospho-4-(cytidine 5'-diphospho)-2-C-methyl-D-erythritol. 4-(Cytidine 5'-diphospho)-2-C-methyl-D-erythritol + ATP <=> 2-Phospho-4-(cytidine 5'-diphospho)-2-C-methyl-D-erythritol + ADP (R05634, EC 2.7.1.148). Catalysed by 4-diphosphocytidyl-2-C-methyl-D-erythritol kinase: ipk (LMON_0188).
Step 5: 2-Phospho-4-(cytidine 5'-diphospho)-2-C-methyl-D-erythritol <=> 2-C-Methyl-D-erythritol 2,4-cyclodiphosphate. 2-Phospho-4-(cytidine 5'-diphospho)-2-C-methyl-D-erythritol <=> 2-C-Methyl-D-erythritol 2,4-cyclodiphosphate + CMP (R05637, EC 4.6.1.12). Catalysed by 2-C-methyl-D-erythritol 2,4-cyclodiphosphate synthase: ispF (LMON_0237).
Step 6: 2-C-Methyl-D-erythritol 2,4-cyclodiphosphate <=> 1-Hydroxy-2-methyl-2-butenyl 4-diphosphate. 2-C-Methyl-D-erythritol 2,4-cyclodiphosphate + 2 Reduced ferredoxin <=> 1-Hydroxy-2-methyl-2-butenyl 4-diphosphate + H2O + 2 Oxidized ferredoxin (R08689, EC 1.17.7.1). Catalysed by (E)-4-hydroxy-3-methylbut-2-enyl-diphosphate synthase: ispG (LMON_1504). Alternatively: 1-Hydroxy-2-methyl-2-butenyl 4-diphosphate + H2O + Oxidized flavodoxin <=> 2-C-Methyl-D-erythritol 2,4-cyclodiphosphate + Reduced flavodoxin (R10859, EC 1.17.7.3). Catalysed by (E)-4-hydroxy-3-methylbut-2-enyl-diphosphate synthase: ispG.
Step 7: 1-Hydroxy-2-methyl-2-butenyl 4-diphosphate <=> Isopentenyl diphosphate. 1-Hydroxy-2-methyl-2-butenyl 4-diphosphate + 2 Reduced ferredoxin + 2 H+ <=> Isopentenyl diphosphate + 2 Oxidized ferredoxin + H2O (R05884, EC 1.17.7.4). Catalysed by 4-hydroxy-3-methylbut-2-en-1-yl diphosphate reductase: ispH (LMON_1514).
Step 8: Isopentenyl diphosphate <=> Dimethylallyl diphosphate (R01123, EC 5.3.3.2). Catalysed by isopentenyl-diphosphate Delta-isomerase: LMON_1445.

[Shikimate pathway, phosphoenolpyruvate + erythrose-4P => chorismate (module M00022, complete in this genome)]
Step 1: Phosphoenolpyruvate + D-Erythrose 4-phosphate <=> 2-Dehydro-3-deoxy-D-arabino-heptonate 7-phosphate. Phosphoenolpyruvate + D-Erythrose 4-phosphate + H2O <=> 2-Dehydro-3-deoxy-D-arabino-heptonate 7-phosphate + Orthophosphate (R01826, EC 2.5.1.54). Catalysed by 3-deoxy-7-phosphoheptulonate synthase / chorismate mutase: aroA (LMON_1668).
Step 2: 2-Dehydro-3-deoxy-D-arabino-heptonate 7-phosphate <=> 3-Dehydroquinate. 2-Dehydro-3-deoxy-D-arabino-heptonate 7-phosphate <=> 3-Dehydroquinate + Orthophosphate (R03083, EC 4.2.3.4). Catalysed by 3-dehydroquinate synthase: aroB (LMON_1995).
Step 3: 3-Dehydroquinate <=> 3-Dehydroshikimate. 3-Dehydroquinate <=> 3-Dehydroshikimate + H2O (R03084, EC 4.2.1.10). Catalysed by 3-dehydroquinate dehydratase I: aroD (LMON_0491).
Step 4: 3-Dehydroshikimate <=> Shikimate. Shikimate + NADP+ <=> 3-Dehydroshikimate + NADPH + H+ (R02413, EC 1.1.1.25). Catalysed by shikimate dehydrogenase: LMON_1554.
Step 5: Shikimate <=> Shikimate 3-phosphate. ATP + Shikimate <=> ADP + Shikimate 3-phosphate (R02412, EC 2.7.1.71). Catalysed by shikimate kinase: LMON_1816.
Step 6: Shikimate 3-phosphate <=> 5-O-(1-Carboxyvinyl)-3-phosphoshikimate. Phosphoenolpyruvate + Shikimate 3-phosphate <=> Orthophosphate + 5-O-(1-Carboxyvinyl)-3-phosphoshikimate (R03460, EC 2.5.1.19). Catalysed by 3-phosphoshikimate 1-carboxyvinyltransferase: aroE (LMON_1991).
Step 7: 5-O-(1-Carboxyvinyl)-3-phosphoshikimate <=> Chorismate. 5-O-(1-Carboxyvinyl)-3-phosphoshikimate <=> Chorismate + Orthophosphate (R01714, EC 4.2.3.5). Catalysed by chorismate synthase: aroF (LMON_1996).

[Tryptophan biosynthesis, chorismate => tryptophan (module M00023, complete in this genome)]
Step 1: Chorismate <=> Anthranilate. Chorismate + Ammonia <=> Anthranilate + Pyruvate + H2O (R00985, EC 4.1.3.27). Catalysed by anthranilate synthase component I: trpE (LMON_1701); anthranilate synthase component II: trpG (LMON_1700), LMON_2771. Alternatively: Chorismate + L-Glutamine <=> Anthranilate + Pyruvate + L-Glutamate (R00986, EC 4.1.3.27). Catalysed by anthranilate synthase component I: trpE; anthranilate synthase component II: trpG, LMON_2771.
Step 2: Anthranilate <=> N-(5-Phospho-D-ribosyl)anthranilate. N-(5-Phospho-D-ribosyl)anthranilate + Diphosphate <=> Anthranilate + 5-Phospho-alpha-D-ribose 1-diphosphate (R01073, EC 2.4.2.18). Catalysed by anthranilate phosphoribosyltransferase: trpD (LMON_1699).
Step 3: N-(5-Phospho-D-ribosyl)anthranilate <=> 1-(2-Carboxyphenylamino)-1-deoxy-D-ribulose 5-phosphate (R03509, EC 5.3.1.24). Catalysed by phosphoribosylanthranilate isomerase: trpF (LMON_1697).
Step 4: 1-(2-Carboxyphenylamino)-1-deoxy-D-ribulose 5-phosphate <=> Indoleglycerol phosphate. 1-(2-Carboxyphenylamino)-1-deoxy-D-ribulose 5-phosphate <=> Indoleglycerol phosphate + CO2 + H2O (R03508, EC 4.1.1.48). Catalysed by indole-3-glycerol phosphate synthase: trpC (LMON_1698).
Step 5: Indoleglycerol phosphate <=> L-Tryptophan. L-Serine + Indoleglycerol phosphate <=> L-Tryptophan + D-Glyceraldehyde 3-phosphate + H2O (R02722, EC 4.2.1.20). Catalysed by tryptophan synthase alpha chain: trpA (LMON_1695); tryptophan synthase beta chain: trpB (LMON_1696).

[Pantothenate biosynthesis, valine/L-aspartate => pantothenate (module M00119, complete in this genome)]
Step 1: L-Valine <=> 3-Methyl-2-oxobutanoic acid. Reaction R01214 (LMON_0987), as in step 5 of module M00019.
Step 2: 3-Methyl-2-oxobutanoic acid <=> 2-Dehydropantoate. 5,10-Methylenetetrahydrofolate + 3-Methyl-2-oxobutanoic acid + H2O <=> Tetrahydrofolate + 2-Dehydropantoate (R01226, EC 2.1.2.11). Catalysed by 3-methyl-2-oxobutanoate hydroxymethyltransferase: panB (LMON_1970).
Step 3: 2-Dehydropantoate <=> (R)-Pantoate. (R)-Pantoate + NADP+ <=> 2-Dehydropantoate + NADPH + H+ (R02472, EC 1.1.1.169). Catalysed by 2-dehydropantoate 2-reductase: LMON_2116.
Step 4: New starting compound: L-Aspartate <=> beta-Alanine. L-Aspartate <=> beta-Alanine + CO2 (R00489, EC 4.1.1.11, 4.1.1.15). Catalysed by aspartate 1-decarboxylase: panD (LMON_1968); glutamate decarboxylase: LMON_0454, LMON_2376, LMON_2445.
Step 5: (R)-Pantoate + beta-Alanine <=> Pantothenate. ATP + (R)-Pantoate + beta-Alanine <=> AMP + Diphosphate + Pantothenate (R02473, EC 6.3.2.1). Catalysed by pantoate--beta-alanine ligase: panC (LMON_1969).

[Leucine biosynthesis, 2-oxoisovalerate => 2-oxoisocaproate (module M00432, complete in this genome)]
Step 1: 3-Methyl-2-oxobutanoic acid + Acetyl-CoA <=> alpha-Isopropylmalate. alpha-Isopropylmalate + CoA <=> Acetyl-CoA + 3-Methyl-2-oxobutanoic acid + H2O (R01213, EC 2.3.3.13). Catalysed by 2-isopropylmalate synthase: leuA (LMON_2058).
Step 2: alpha-Isopropylmalate <=> (2R,3S)-3-Isopropylmalate. alpha-Isopropylmalate <=> 2-Isopropylmaleate + H2O (R03968, EC 4.2.1.33). Catalysed by 3-isopropylmalate/(R)-2-methylmalate dehydratase large subunit: leuC (LMON_2060); 3-isopropylmalate/(R)-2-methylmalate dehydratase small subunit: leuD (LMON_2061). Then: (2R,3S)-3-Isopropylmalate <=> 2-Isopropylmaleate + H2O (R04001, EC 4.2.1.33). Catalysed by 3-isopropylmalate/(R)-2-methylmalate dehydratase large subunit: leuC; 3-isopropylmalate/(R)-2-methylmalate dehydratase small subunit: leuD.
Step 3: (2R,3S)-3-Isopropylmalate => 4-Methyl-2-oxopentanoate. (2R,3S)-3-Isopropylmalate + NAD+ <=> (2S)-2-Isopropyl-3-oxosuccinate + NADH + H+ (R04426, EC 1.1.1.85). Catalysed by 3-isopropylmalate dehydrogenase: leuB (LMON_2059). Then: 4-Methyl-2-oxopentanoate + CO2 <=> (2S)-2-Isopropyl-3-oxosuccinate (R01652). Non-enzymatic.

[dTDP-L-Rha biosynthesis, Glc-1P => dTDP-L-Rha (module M00793, complete in this genome)]
Step 1: D-Glucose 1-phosphate <=> dTDP-glucose. dTTP + D-Glucose 1-phosphate <=> Diphosphate + dTDP-glucose (R02328, EC 2.7.7.24). Catalysed by glucose-1-phosphate thymidylyltransferase: LMON_1091.
Step 2: dTDP-glucose <=> dTDP-4-oxo-6-deoxy-D-glucose. dTDP-glucose <=> dTDP-4-oxo-6-deoxy-D-glucose + H2O (R06513, EC 4.2.1.46). Catalysed by dTDP-glucose 4,6-dehydratase: LMON_1093.
Step 3: dTDP-4-oxo-6-deoxy-D-glucose <=> dTDP-4-dehydro-beta-L-rhamnose (R06514, EC 5.1.3.13). Catalysed by dTDP-4-dehydrorhamnose 3,5-epimerase: LMON_1092.
Step 4: dTDP-4-dehydro-beta-L-rhamnose <=> dTDP-L-rhamnose. dTDP-L-rhamnose + NADP+ <=> dTDP-4-dehydro-beta-L-rhamnose + NADPH + H+ (R02777, EC 1.1.1.133). Catalysed by dTDP-4-dehydrorhamnose reductase: LMON_1094.

[C10-C20 isoprenoid biosynthesis, bacteria (module M00364, complete in this genome)]
Step 1: Dimethylallyl diphosphate + Isopentenyl diphosphate <=> Geranyl diphosphate. Dimethylallyl diphosphate + Isopentenyl diphosphate <=> Diphosphate + Geranyl diphosphate (R01658, EC 2.5.1.1). Catalysed by geranylgeranyl diphosphate synthase, type II: LMON_1426.
Step 2: Geranyl diphosphate + Isopentenyl diphosphate <=> trans,trans-Farnesyl diphosphate. Geranyl diphosphate + Isopentenyl diphosphate <=> Diphosphate + trans,trans-Farnesyl diphosphate (R02003, EC 2.5.1.10). Catalysed by geranylgeranyl diphosphate synthase, type II: LMON_1426.
Step 3: trans,trans-Farnesyl diphosphate + Isopentenyl diphosphate <=> Geranylgeranyl diphosphate. trans,trans-Farnesyl diphosphate + Isopentenyl diphosphate <=> Diphosphate + Geranylgeranyl diphosphate (R02061, EC 2.5.1.29). Catalysed by geranylgeranyl diphosphate synthase, type II: LMON_1426.

[Cysteine biosynthesis, serine => cysteine (module M00021, complete in this genome)]
Step 1: L-Serine <=> O-Acetyl-L-serine. L-Serine + Acetyl-CoA <=> O-Acetyl-L-serine + CoA (R00586, EC 2.3.1.30). Catalysed by serine O-acetyltransferase: cysE (LMON_0239).
Step 2: O-Acetyl-L-serine + Hydrogen sulfide <=> L-Cysteine. O-Acetyl-L-serine + Hydrogen sulfide <=> L-Cysteine + Acetate (R00897, EC 2.5.1.47). Catalysed by cysteine synthase: cysK (LMON_0221).

[Heme biosynthesis, plants and bacteria, glutamate => heme (module M00121, partly present)]
Step 1: L-Glutamate <=> L-Glutamyl-tRNA(Glu). Reaction R05578. No gene is listed for this step.
Step 2: L-Glutamyl-tRNA(Glu) <=> (S)-4-Amino-5-oxopentanoate. L-Glutamyl-tRNA(Glu) + NADPH + H+ <=> (S)-4-Amino-5-oxopentanoate + tRNA(Glu) + NADP+ (R04109, EC 1.2.1.70). Catalysed by glutamyl-tRNA reductase: hemA (LMON_1623).
Step 3: (S)-4-Amino-5-oxopentanoate <=> 5-Aminolevulinate. 5-Aminolevulinate <=> (S)-4-Amino-5-oxopentanoate (R02272, EC 5.4.3.8). Catalysed by glutamate-1-semialdehyde 2,1-aminomutase: hemL (LMON_1619), gsaB (LMON_1752).
Step 4: 5-Aminolevulinate <=> Porphobilinogen. 2 5-Aminolevulinate <=> Porphobilinogen + 2 H2O (R00036, EC 4.2.1.24). Catalysed by porphobilinogen synthase: hemB (LMON_1620).
Step 5: Porphobilinogen <=> Hydroxymethylbilane. 4 Porphobilinogen + H2O <=> Hydroxymethylbilane + 4 Ammonia (R00084, EC 2.5.1.61). Catalysed by hydroxymethylbilane synthase: hemC (LMON_1622).
Step 6: Hydroxymethylbilane <=> Uroporphyrinogen III. Hydroxymethylbilane <=> Uroporphyrinogen III + H2O (R03165, EC 4.2.1.75). Catalysed by uroporphyrinogen-III synthase: hemD (LMON_1621); uroporphyrinogen III methyltransferase / synthase: LMON_1194.
Step 7: Uroporphyrinogen III <=> Coproporphyrinogen III. Uroporphyrinogen III <=> Coproporphyrinogen III + 4 CO2 (R03197, EC 4.1.1.37). Catalysed by uroporphyrinogen decarboxylase: hemE (LMON_2288).
Step 8: Coproporphyrinogen III <=> Protoporphyrinogen IX. Coproporphyrinogen III + 2 S-Adenosyl-L-methionine <=> Protoporphyrinogen IX + 2 CO2 + 2 L-Methionine + 2 5'-Deoxyadenosine (R06895, EC 1.3.98.3). Catalysed by oxygen-independent coproporphyrinogen III oxidase: hemN (LMON_1540).
Step 9: Protoporphyrinogen IX <=> Protoporphyrin. Protoporphyrinogen IX + 3 Oxygen <=> Protoporphyrin + 3 Hydrogen peroxide (R03222, EC 1.3.3.4). Catalysed by protoporphyrinogen/coproporphyrinogen III oxidase: LMON_0889.
Step 10: Protoporphyrin <=> Heme. Protoporphyrin + Fe2+ <=> Heme + 2 H+ (R00310, EC 4.98.1.1). Catalysed by protoporphyrin/coproporphyrin ferrochelatase: hemH (LMON_2287).

[Siroheme biosynthesis, glutamyl-tRNA => siroheme (module M00846, partly present)]
Step 1: L-Glutamyl-tRNA(Glu) <=> (S)-4-Amino-5-oxopentanoate. Reaction R04109 (hemA), as in step 2 of module M00121.
Step 2: (S)-4-Amino-5-oxopentanoate <=> 5-Aminolevulinate. Reaction R02272 (hemL, gsaB), as in step 3 of module M00121.
Step 3: 5-Aminolevulinate <=> Porphobilinogen. Reaction R00036 (hemB), as in step 4 of module M00121.
Step 4: Porphobilinogen <=> Hydroxymethylbilane. Reaction R00084 (hemC), as in step 5 of module M00121.
Step 5: Hydroxymethylbilane <=> Uroporphyrinogen III. Reaction R03165 (hemD, LMON_1194), as in step 6 of module M00121.
Step 6: Uroporphyrinogen III <=> Precorrin 2. 2 S-Adenosyl-L-methionine + Uroporphyrinogen III <=> 2 S-Adenosyl-L-homocysteine + Precorrin 2 (R03194, EC 2.1.1.107). Catalysed by uroporphyrinogen III methyltransferase / synthase: LMON_1194.
Step 7: Precorrin 2 <=> Sirohydrochlorin. Precorrin 2 + NAD+ <=> Sirohydrochlorin + NADH + H+ (R03947, EC 1.3.1.76). Catalysed by precorrin-2 dehydrogenase: LMON_1134.
Step 8: Sirohydrochlorin <=> Siroheme. Reaction R02864. No gene is listed for this step.

[Lysine biosynthesis, DAP aminotransferase pathway, aspartate => lysine (module M00527, partly present)]
Step 1: L-Aspartate <=> 4-Phospho-L-aspartate. Reaction R00480. No gene is listed for this step.
Step 2: 4-Phospho-L-aspartate <=> L-Aspartate 4-semialdehyde. L-Aspartate 4-semialdehyde + Orthophosphate + NADP+ <=> 4-Phospho-L-aspartate + NADPH + H+ (R02291, EC 1.2.1.11). Catalysed by aspartate-semialdehyde dehydrogenase: LMON_1500.
Step 3: L-Aspartate 4-semialdehyde <=> (2S,4S)-4-Hydroxy-2,3,4,5-tetrahydrodipicolinate. L-Aspartate 4-semialdehyde + Pyruvate <=> (2S,4S)-4-Hydroxy-2,3,4,5-tetrahydrodipicolinate + H2O (R10147, EC 4.3.3.7). Catalysed by 4-hydroxy-tetrahydrodipicolinate synthase: dapA (LMON_1498).
Step 4: (2S,4S)-4-Hydroxy-2,3,4,5-tetrahydrodipicolinate <=> 2,3,4,5-Tetrahydrodipicolinate. 2,3,4,5-Tetrahydrodipicolinate + NAD+ + H2O <=> (2S,4S)-4-Hydroxy-2,3,4,5-tetrahydrodipicolinate + NADH + H+ (R04198, EC 1.17.1.8). Catalysed by 4-hydroxy-tetrahydrodipicolinate reductase: dapB (LMON_1975). Alternatively: 2,3,4,5-Tetrahydrodipicolinate + NADP+ + H2O <=> (2S,4S)-4-Hydroxy-2,3,4,5-tetrahydrodipicolinate + NADPH + H+ (R04199, EC 1.17.1.8). Catalysed by 4-hydroxy-tetrahydrodipicolinate reductase: dapB.
Step 5: 2,3,4,5-Tetrahydrodipicolinate <=> LL-2,6-Diaminoheptanedioate. Reaction R07613. No gene is listed for this step.
Step 6: LL-2,6-Diaminoheptanedioate <=> meso-2,6-Diaminoheptanedioate (R02735, EC 5.1.1.7). Catalysed by diaminopimelate epimerase: dapF (LMON_2089).
Step 7: meso-2,6-Diaminoheptanedioate <=> L-Lysine. meso-2,6-Diaminoheptanedioate <=> L-Lysine + CO2 (R00451, EC 4.1.1.20). Catalysed by diaminopimelate decarboxylase: lysA (LMON_2022).

[C5 isoprenoid biosynthesis, mevalonate pathway (module M00095, partly present)]
Step 1: Acetyl-CoA <=> Acetoacetyl-CoA. 2 Acetyl-CoA <=> CoA + Acetoacetyl-CoA (R00238, EC 2.3.1.9). Catalysed by acetyl-CoA C-acetyltransferase: LMON_1477.
Step 2: Acetoacetyl-CoA + Acetyl-CoA <=> (S)-3-Hydroxy-3-methylglutaryl-CoA. (S)-3-Hydroxy-3-methylglutaryl-CoA + CoA <=> Acetyl-CoA + H2O + Acetoacetyl-CoA (R01978, EC 2.3.3.10). Catalysed by hydroxymethylglutaryl-CoA synthase: LMON_1478.
Step 3: (S)-3-Hydroxy-3-methylglutaryl-CoA <=> (R)-Mevalonate. Reaction R02082. No gene is listed for this step.
Step 4: (R)-Mevalonate <=> (R)-5-Phosphomevalonate. ATP + (R)-Mevalonate <=> ADP + (R)-5-Phosphomevalonate (R02245, EC 2.7.1.36). Catalysed by mevalonate kinase: LMON_0011.
Step 5: (R)-5-Phosphomevalonate <=> (R)-5-Diphosphomevalonate. ATP + (R)-5-Phosphomevalonate <=> ADP + (R)-5-Diphosphomevalonate (R03245, EC 2.7.4.2). Catalysed by phosphomevalonate kinase: LMON_0013.
Step 6: (R)-5-Diphosphomevalonate <=> Isopentenyl diphosphate. ATP + (R)-5-Diphosphomevalonate <=> ADP + Orthophosphate + Isopentenyl diphosphate + CO2 (R01121, EC 4.1.1.33). Catalysed by diphosphomevalonate decarboxylase: LMON_0012.
Step 7: Isopentenyl diphosphate <=> Dimethylallyl diphosphate. Reaction R01123 (LMON_1445), as in step 8 of module M00096.

[Threonine biosynthesis, aspartate => homoserine => threonine (module M00018, partly present)]
Step 1: L-Aspartate <=> 4-Phospho-L-aspartate. Reaction R00480. No gene is listed for this step.
Step 2: 4-Phospho-L-aspartate <=> L-Aspartate 4-semialdehyde. Reaction R02291 (LMON_1500), as in step 2 of module M00527.
Step 3: L-Aspartate 4-semialdehyde <=> L-Homoserine. L-Homoserine + NAD+ <=> L-Aspartate 4-semialdehyde + NADH + H+ (R01773, EC 1.1.1.3). Catalysed by homoserine dehydrogenase: hom (LMON_2562). Alternatively: L-Homoserine + NADP+ <=> L-Aspartate 4-semialdehyde + NADPH + H+ (R01775, EC 1.1.1.3). Catalysed by homoserine dehydrogenase: hom.
Step 4: L-Homoserine <=> O-Phospho-L-homoserine. ATP + L-Homoserine <=> ADP + O-Phospho-L-homoserine (R01771, EC 2.7.1.39). Catalysed by homoserine kinase: thrB (LMON_2560).
Step 5: O-Phospho-L-homoserine <=> L-Threonine. O-Phospho-L-homoserine + H2O <=> L-Threonine + Orthophosphate (R01466, EC 4.2.3.1). Catalysed by threonine synthase: thrC (LMON_2561).

[Ornithine-ammonia cycle (module M00978, partly present)]
Step 1: Ammonia <=> L-Glutamine. ATP + L-Glutamate + Ammonia <=> ADP + Orthophosphate + L-Glutamine (R00253, EC 6.3.1.2). Catalysed by glutamine synthetase: glnA (LMON_1361).
Step 2: L-Glutamine <=> Carbamoyl phosphate. 2 ATP + L-Glutamine + HCO3- + H2O <=> 2 ADP + Orthophosphate + L-Glutamate + Carbamoyl phosphate (R00575, EC 6.3.5.5). Catalysed by carbamoyl-phosphate synthase large subunit: carB (LMON_1903); carbamoyl-phosphate synthase small subunit: pyrAa (LMON_1904).
Step 3: Carbamoyl phosphate <=> L-Citrulline. Carbamoyl phosphate + L-Ornithine <=> Orthophosphate + L-Citrulline (R01398, EC 2.1.3.3). Catalysed by ornithine carbamoyltransferase: argF (LMON_1654).
Step 4: L-Citrulline <=> N-(L-Arginino)succinate. ATP + L-Citrulline + L-Aspartate <=> AMP + Diphosphate + N-(L-Arginino)succinate (R01954, EC 6.3.4.5). Catalysed by argininosuccinate synthase: argG (LMON_2161).
Step 5: N-(L-Arginino)succinate <=> L-Arginine. N-(L-Arginino)succinate <=> Fumarate + L-Arginine (R01086, EC 4.3.2.1). Catalysed by argininosuccinate lyase: argH (LMON_2162).
Step 6: L-Arginine <=> CO2 + Ammonia. Reaction R13308. No gene is listed for this step.

[Phenylalanine biosynthesis, chorismate => phenylpyruvate => phenylalanine (module M00024, partly present)]
Step 1: Chorismate <=> Prephenate (R01715, EC 5.4.99.5). Catalysed by chorismate mutase: LMON_1994; 3-deoxy-7-phosphoheptulonate synthase / chorismate mutase: aroA.
Step 2: Prephenate <=> Phenylpyruvate. Prephenate <=> Phenylpyruvate + H2O + CO2 (R01373, EC 4.2.1.51). Catalysed by prephenate dehydratase: LMON_1602.
Step 3: Phenylpyruvate <=> L-Phenylalanine. L-Phenylalanine + 2-Oxoglutarate <=> Phenylpyruvate + L-Glutamate (R00694, EC 2.6.1.1, 2.6.1.9). Catalysed by aspartate aminotransferase: aspB (LMON_1965); histidinol-phosphate aminotransferase: hisC.

[Further reactions]
* 15-cis-Phytoene <=> all-trans-Phytofluene. 15-cis-Phytoene + Acceptor <=> all-trans-Phytofluene + Reduced acceptor (R09692, EC 1.3.99.28, 1.3.99.29, 1.3.99.31). Catalysed by phytoene desaturase: LMON_1009.
* all-trans-Phytofluene <=> all-trans-zeta-Carotene. all-trans-Phytofluene + Acceptor <=> all-trans-zeta-Carotene + Reduced acceptor (R04787, EC 1.3.99.28, 1.3.99.29, 1.3.99.31). Catalysed by phytoene desaturase: LMON_1009.
* all-trans-zeta-Carotene <=> all-trans-Neurosporene. all-trans-zeta-Carotene + Reduced acceptor + Oxygen <=> all-trans-Neurosporene + 2 H2O + Acceptor (R04798, EC 1.3.99.26, 1.3.99.28, 1.3.99.31). Catalysed by phytoene desaturase: LMON_1009.
* all-trans-Neurosporene <=> Lycopene. all-trans-Neurosporene + Reduced acceptor + Oxygen <=> Lycopene + Acceptor + 2 H2O (R04800, EC 1.3.99.26, 1.3.99.31). Catalysed by phytoene desaturase: LMON_1009.
* (S)-3-Hydroxy-3-methylglutaryl-CoA <=> (R)-Mevalonate. (R)-Mevalonate + CoA + 2 NAD+ <=> (S)-3-Hydroxy-3-methylglutaryl-CoA + 2 NADH + 2 H+ (R02081, EC 1.1.1.88). Catalysed by hydroxymethylglutaryl-CoA reductase: LMON_0829.
* Hydrogen peroxide <=> Oxygen. 2 Hydrogen peroxide <=> Oxygen + 2 H2O (R00009, EC 1.11.1.6). Catalysed by catalase: kat (LMON_2805).
* Glycine <=> L-Serine. 5,10-Methylenetetrahydrofolate + Glycine + H2O <=> Tetrahydrofolate + L-Serine (R00945, EC 2.1.2.1). Catalysed by glycine hydroxymethyltransferase: glyA (LMON_2553).
* Glycine <=> Ammonia. Glycine + Tetrahydrofolate + NAD+ <=> 5,10-Methylenetetrahydrofolate + Ammonia + CO2 + NADH + H+ (R01221, EC 1.4.1.27). Catalysed by glycine cleavage system P protein (glycine dehydrogenase) subunit 1: LMON_1412; glycine cleavage system P protein (glycine dehydrogenase) subunit 2: LMON_1413; dihydrolipoyl dehydrogenase: PdhD (LMON_1065), LMON_1434; glycine cleavage system T protein (aminomethyltransferase): gcvT (LMON_1411); glycine cleavage system H protein: LMON_2436.
* 5-Amino-6-(5'-phospho-D-ribitylamino)uracil <=> 5-Amino-6-(1-D-ribitylamino)uracil. 5-Amino-6-(5'-phospho-D-ribitylamino)uracil + H2O <=> 5-Amino-6-(1-D-ribitylamino)uracil + Orthophosphate (R07280, EC 3.1.3.104). Catalysed by 5-amino-6-(5-phospho-D-ribitylamino)uracil phosphatase: LMON_2338.
* Riboflavin <=> FMN. ATP + Riboflavin <=> ADP + FMN (R00549, EC 2.7.1.26). Catalysed by riboflavin kinase / FMN adenylyltransferase: ribC (LMON_1392).
* FMN <=> FAD. ATP + FMN <=> Diphosphate + FAD (R00161, EC 2.7.7.2). Catalysed by riboflavin kinase / FMN adenylyltransferase: ribC.
* 2-Methoxy-6-all-trans-polyprenyl-1,4-benzoquinol <=> 5-Methoxy-2-methyl-3-(all-trans-polyprenyl)benzene-1,4-diol. S-Adenosyl-L-methionine + 2-Methoxy-6-all-trans-polyprenyl-1,4-benzoquinol <=> S-Adenosyl-L-homocysteine + 5-Methoxy-2-methyl-3-(all-trans-polyprenyl)benzene-1,4-diol (R09737, EC 2.1.1.201). Catalysed by demethylmenaquinone methyltransferase / 2-methoxy-6-polyprenyl-1,4-benzoquinol methylase: ubiE.
* D-Fructose 6-phosphate <=> D-Mannose 6-phosphate. D-Mannose 6-phosphate <=> D-Fructose 6-phosphate (R00772, EC 5.3.1.8). Catalysed by mannose-6-phosphate isomerase: LMON_2184.
* D-Mannose 6-phosphate <=> D-Mannose 1-phosphate (R01818, EC 5.4.2.8). Catalysed by phosphomannomutase: LMON_0868.
* Anthraniloyl-CoA <=> 2-Methylquinolin-4-ol. Anthraniloyl-CoA + 2 Malonyl-CoA <=> 2-Methylquinolin-4-ol + 3 CO2 + 3 CoA (R12049, EC 2.3.1.-). Catalysed by acyl carrier protein: acpP (LMON_1874).
* Indoleglycerol phosphate <=> Indole. Indoleglycerol phosphate <=> Indole + D-Glyceraldehyde 3-phosphate (R02340, EC 4.2.1.20). Catalysed by tryptophan synthase alpha chain: trpA; tryptophan synthase beta chain: trpB.
* L-Methionine <=> S-Adenosyl-L-methionine. Orthophosphate + Diphosphate + S-Adenosyl-L-methionine <=> ATP + L-Methionine + H2O (R00177, EC 2.5.1.6). Catalysed by S-adenosylmethionine synthetase: metK (LMON_1731).
* Acetyl-CoA + Oxaloacetate <=> Citrate. Citrate + CoA <=> Acetyl-CoA + H2O + Oxaloacetate (R00351, EC 2.3.3.5). Catalysed by 2-methylcitrate synthase: citZ (LMON_1633).
* Citrate <=> cis-Aconitate. Citrate <=> cis-Aconitate + H2O (R01325, EC 4.2.1.3). Catalysed by aconitate hydratase A / 2-methylisocitrate dehydratase: citB (LMON_1709).
* cis-Aconitate <=> Isocitrate. Isocitrate <=> cis-Aconitate + H2O (R01900, EC 4.2.1.3). Catalysed by aconitate hydratase A / 2-methylisocitrate dehydratase: citB.
* Fe-coproporphyrin III <=> Heme. Fe-coproporphyrin III + 2 Hydrogen peroxide <=> Heme + 2 CO2 + 4 H2O (R11522, EC 1.3.98.5). Catalysed by hydrogen peroxide-dependent heme synthase: LMON_2187.
* L-Arogenate <=> L-Phenylalanine. L-Arogenate <=> L-Phenylalanine + H2O + CO2 (R00691, EC 4.2.1.51). Catalysed by prephenate dehydratase: LMON_1602.
